amino sugar and nucleotide sugar metabolism, fructose and mannose metabolism in an organism or community that the file does not name
Subsystem of new_model_v3 (LewisLabUCSD/celegans_reconciliation), a genome-scale metabolic model of an organism or community that the file does not name. It holds 5 reactions and 5 genes.

reaction | equation | compartment | EC | gene rule | PMID
Phosphomannomutase | D-Mannose 1-phosphate ⇌ D-Mannose 6-phosphate | nucleus | 5.4.2.8 | F52B11.2 | -
Mannose-6-phosphate isomerase | D-Mannose 6-phosphate ⇌ D-Fructose 6-phosphate | nucleus | 5.3.1.8 | (C05C8.7) or (ZK632.4) | -
Phosphomannomutase | D-Mannose 1-phosphate ⇌ D-Mannose 6-phosphate | mitochondrion | 5.4.2.8 | F52B11.2 | -
Mannose-1-phosphate guanylyltransferase | D-Mannose 1-phosphate + H+ + GTP → GDP-D-mannose + Diphosphate | nucleus | 2.7.7.13 | Y47D9A.1 | -
GDP-L-fucose synthase | H+ + Nicotinamide adenine dinucleotide phosphate - reduced + GDP-4-dehydro-6-deoxy-D-mannose → Nicotinamide adenine dinucleotide phosphate + GDP-L-fucose | mitochondrion | 1.1.1.271 | R01H2.5 | -

Genes: F52B11.2, Y47D9A.1, C05C8.7, ZK632.4, R01H2.5